283734.2283 (emmamglass/PATHGENN): Alanine, aspartate and glutamate metabolism
Organism: Staphylococcus pseudintermedius
19 reactions and 28 genes.
The model file names no subsystems; reactions are grouped by the subsystem or pathway that their identifiers have in BiGG, VMH, KEGG or MetaCyc, so a group may be only a fragment of its pathway.
Gene identifiers with a prefix, such as sdt:SPSE_0263, appear to be sequence matches in KEGG and can belong to other species.

1. Succinate-Semialdehyde Dehydrogenase (Nad(P)+), EC 1.2.1.16, 1.2.1.79
   4-Oxobutanoate + H2O + NADP <=> Succinate + NADPH + 2 H+  (cytosol)
   Genes: sdt:SPSE_0263

2. Succinate-semialdehyde dehydrogenase, EC 1.2.1.16, 1.2.1.24
   H2O + NAD + 4-Oxobutanoate <=> NADH + Succinate + 2 H+  (cytosol)
   Genes: sdt:SPSE_0263

3. L-Alanine:NAD+ oxidoreductase (deaminating), EC 1.4.1.1
   H2O + NAD + L-Alanine <=> NADH + NH3 + Pyruvate + H+  (cytosol)
   Genes: sdt:SPSE_1092 or ave:Arcve_0937 or ssd:SPSINT_2419

4. Alanine--Glyoxylate Aminotransferase, EC 2.6.1.44
   L-Alanine + Glyoxalate <=> Pyruvate + Glycine  (cytosol)
   Genes: zdf:AN401_02935

5. 2-Oxosuccinamate amidohydrolase, EC 3.5.1.-, 3.5.1.3
   2-Oxosuccinamate + H2O <=> NH3 + Oxaloacetate  (cytosol)
   Genes: cthm:CFE_0449 or ssd:SPSINT_1698

6. 2-oxoglutarate-glutamate aminotransferase, EC 2.6.1.1
   2-Oxoglutarate + L-Aspartate <=> L-Glutamate + Oxaloacetate  (cytosol)
   Genes: got:AXE85_04365

7. GOGAT, EC 1.4.1.13
   NADP + 2 L-Glutamate <=> NADPH + 2-Oxoglutarate + L-Glutamine + H+  (cytosol)
   Genes: dori:FH5T_11755 or ssd:SPSINT_0134 or ssd:SPSINT_0135

8. Glutamate Dehydrogenase 2, EC 1.4.1.3, 1.4.1.4
   H2O + NADP + L-Glutamate <=> NADPH + NH3 + 2-Oxoglutarate + H+  (cytosol)
   Genes: dori:FH5T_11755 or ssd:SPSINT_0134 or ssd:SPSINT_0135

9. 2-Oxoglutaramate amidohydrolase, EC 3.5.1.-, 3.5.1.111, 3.5.1.3
   2-Oxoglutaramate + H2O <=> NH3 + 2-Oxoglutarate  (cytosol)
   Genes: cthm:CFE_0449 or ssd:SPSINT_1698

10. L-Glutamate:NAD+ oxidoreductase (deaminating), EC 1.4.1.2, 1.4.1.3, 1.4.1.4
   H2O + NAD + L-Glutamate <=> NADH + NH3 + 2-Oxoglutarate + H+  (cytosol)
   Genes: ssd:SPSINT_0645

11. GLUN, EC 3.5.1.2, 3.5.1.38, 6.3.5.4
   H2O + L-Glutamine => NH3 + L-Glutamate  (cytosol)
   Genes: ssd:SPSINT_0906 or spor:SporoP33_13985 or haxi:HAALTHF_04080n or ctc:CTC_01706 or ssd:SPSINT_0905

12. Glucosamine--Fructose-6-Phosphate Aminotransferase (Isomerizing), EC 2.6.1.16
   L-Glutamine + D-fructose-6-phosphate <=> L-Glutamate + D-Glucosamine phosphate  (cytosol)
   Genes: sdt:SPSE_0667 or lfb:C1X05_09295

13. Glutamate-Ammonia Ligase, EC 6.3.1.2
   ATP + NH3 + L-Glutamate => ADP + Phosphate + L-Glutamine + H+  (cytosol)
   Genes: ssd:SPSINT_1043

14. AS, EC 6.3.5.4
   H2O + ATP + L-Aspartate + L-Glutamine => PPi + AMP + L-Glutamate + 2 H+ + L-Asparagine  (cytosol)
   Genes: ppm:PPSC2_01185

15. (S)-1-Pyrroline-5-Carboxylate:Nadp+ Oxidoreductase, EC 1.5.1.12
   2 H2O + NADP + 1-Pyrroline-5-carboxylate <=> NADPH + L-Glutamate + H+  (cytosol)
   Genes: gmr:GmarT_13160 or sdt:SPSE_1879

16. 1-Pyrroline-5-Carboxylate Dehydrogenase, EC 1.5.1.12
   2 H2O + NAD + 1-Pyrroline-5-carboxylate <=> NADH + L-Glutamate + H+  (cytosol)
   Genes: gmr:GmarT_13160 or sdt:SPSE_1879

17. ASNN, EC 3.5.1.1, 3.5.1.38
   L-Asparagine + H2O => L-Aspartate + NH3  (cytosol)
   Genes: lec:LGMK_02530 or ssd:SPSINT_1179

18. ARGSS, EC 6.3.4.5
   ATP + L-Aspartate + Citrulline => L-Argininosuccinate + PPi + AMP + 2 H+  (cytosol)
   Genes: ssd:SPSINT_0648

19. 2-(Nomega-L-arginino)succinate arginine-lyase (fumarate-forming), EC 4.3.2.1
   L-Argininosuccinate <=> L-Arginine + Fumarate  (cytosol)
   Genes: ssd:SPSINT_0647 or rga:RGR602_PB00322